One subsystem of EMBL GEMs Acetanaerobacterium elongatum CGMCC 1 5012, a genome-scale metabolic model of Acetanaerobacterium elongatum CGMCC 1 5012: 21 reactions and 20 genes.
The model file names no subsystems; reactions are grouped by the subsystem or pathway that their identifiers have in BiGG, VMH, KEGG or MetaCyc, so a group may be only a fragment of its pathway.

1. Adenylosuccinate synthase, EC 6.3.4.4
   L-Aspartate + GTP + IMP -> N6-(1,2-Dicarboxyethyl)-AMP + GDP + 2 H+ + Phosphate  (cytosol)
   Genes: WP_092641104.1

2. Adenylsuccinate lyase, EC 4.3.2.2
   N6-(1,2-Dicarboxyethyl)-AMP <-> AMP + Fumarate  (cytosol)
   Genes: WP_092640206.1

3. Adenylosuccinate lyase, EC 4.3.2.2
   (S)-2-[5-Amino-1-(5-phospho-D-ribosyl)imidazole-4-carboxamido]succinate <-> 5-Amino-1-(5-Phospho-D-ribosyl)imidazole-4-carboxamide + Fumarate  (cytosol)
   Genes: WP_092640206.1

4. Phosphoribosylaminoimidazolecarboxamide formyltransferase, EC 2.1.2.3
   10-Formyltetrahydrofolate + 5-Amino-1-(5-Phospho-D-ribosyl)imidazole-4-carboxamide <-> 5-Formamido-1-(5-phospho-D-ribosyl)imidazole-4-carboxamide + 5,6,7,8-Tetrahydrofolate  (cytosol)
   Genes: WP_092639789.1

5. IMP cyclohydrolase, EC 3.5.4.10
   H2O + IMP <-> 5-Formamido-1-(5-phospho-D-ribosyl)imidazole-4-carboxamide  (cytosol)
   Genes: WP_092639789.1

6. Phosphoribosylglycinamide formyltransferase, EC 2.1.2.2
   10-Formyltetrahydrofolate + N1-(5-Phospho-D-ribosyl)glycinamide <-> N2-Formyl-N1-(5-phospho-D-ribosyl)glycinamide + H+ + 5,6,7,8-Tetrahydrofolate  (cytosol)
   Genes: WP_092639795.1

7. Phosphoribosylformylglycinamidine synthase, EC 6.3.5.3
   ATP + N2-Formyl-N1-(5-phospho-D-ribosyl)glycinamide + L-Glutamine + H2O -> ADP + 2-(Formamido)-N1-(5-phospho-D-ribosyl)acetamidine + L-Glutamate + H+ + Phosphate  (cytosol)
   Genes: WP_092638570.1

8. Phosphoribosylaminoimidazole synthase, EC 6.3.3.1
   ATP + 2-(Formamido)-N1-(5-phospho-D-ribosyl)acetamidine -> ADP + 5-amino-1-(5-phospho-D-ribosyl)imidazole + 2 H+ + Phosphate  (cytosol)
   Genes: WP_092639797.1

9. Aspartate carbamoyltransferase, EC 2.1.3.2
   L-Aspartate + Carbamoyl phosphate -> N-Carbamoyl-L-aspartate + H+ + Phosphate  (cytosol)

10. Dihydroorotase, EC 3.5.2.3
   (S)-Dihydroorotate + H2O <-> N-Carbamoyl-L-aspartate + H+  (cytosol)
   Genes: WP_092640004.1 or WP_092642992.1

11. CTP synthase (glutamine), EC 6.3.4.2
   ATP + L-Glutamine + H2O + UTP -> ADP + CTP + L-Glutamate + 2 H+ + Phosphate  (cytosol)
   Genes: WP_092640917.1 or WP_092642016.1

12. Dihydroorotic acid (menaquinone-8)
   (S)-Dihydroorotate + Menaquinone 8 -> Menaquinol 8 + Orotate  (cytosol)
   Genes: WP_092642977.1 and WP_092642980.1

13. Orotate phosphoribosyltransferase, EC 2.4.2.10
   Orotidine 5'-phosphate + Diphosphate <-> Orotate + 5-Phospho-alpha-D-ribose 1-diphosphate  (cytosol)
   Genes: WP_092639720.1

14. Glutamine phosphoribosyldiphosphate amidotransferase, EC 2.4.2.14
   L-Glutamine + H2O + 5-Phospho-alpha-D-ribose 1-diphosphate -> L-Glutamate + Diphosphate + 5-Phospho-beta-D-ribosylamine  (cytosol)
   Genes: WP_092639799.1

15. Phosphoribosylglycinamide synthase, EC 6.3.4.13
   ATP + Glycine + 5-Phospho-beta-D-ribosylamine <-> ADP + N1-(5-Phospho-D-ribosyl)glycinamide + H+ + Phosphate  (cytosol)
   Genes: WP_092639787.1

16. Dihydoorotic acid dehydrogenase  irreversible, EC 1.3.99.11
   (S)-Dihydroorotate + O2 -> Hydrogen peroxide + Orotate  (cytosol)
   Genes: WP_092642977.1 and WP_092642980.1

17. IMP dehydrogenase, EC 1.1.1.205
   H2O + IMP + Nicotinamide adenine dinucleotide -> H+ + Nicotinamide adenine dinucleotide - reduced + Xanthosine 5'-phosphate  (cytosol)
   Genes: WP_092642914.1

18. GMP synthase, EC 6.3.5.2
   ATP + L-Glutamine + H2O + Xanthosine 5'-phosphate -> AMP + L-Glutamate + GMP + 2 H+ + Diphosphate  (cytosol)
   Genes: WP_092638258.1

19. Guanylate kinase  GMPdATP, EC 2.7.4.8
   DATP + GMP <-> DADP + GDP  (cytosol)
   Genes: WP_092638006.1

20. Orotidine-5'-phosphate decarboxylase, EC 4.1.1.23
   H+ + Orotidine 5'-phosphate -> CO2 + UMP  (cytosol)
   Genes: WP_092642969.1

21. Phosphoribosylaminoimidazolesuccinocarboxamide synthase, EC 6.3.2.6
   5-amino-1-(5-phospho-D-ribosyl)imidazole-4-carboxylate + L-Aspartate + ATP -> (S)-2-[5-Amino-1-(5-phospho-D-ribosyl)imidazole-4-carboxamido]succinate + ADP + H+ + Phosphate  (cytosol)
   Genes: WP_092639801.1

Genes: WP_092640206.1, WP_092641104.1, WP_092639789.1, WP_092640917.1, WP_092642016.1, WP_092642977.1, WP_092642980.1, WP_092640004.1, WP_092642992.1, WP_092639795.1, WP_092638006.1, WP_092639799.1, WP_092638258.1, WP_092642914.1, WP_092642969.1, WP_092639720.1, WP_092639787.1, WP_092639797.1, WP_092639801.1, WP_092638570.1

Subsystem: Purine and Pyrimidine Biosynthesis